inulin degradation in an organism or community that the file does not name
Subsystem of DL (cumbof/muODE), a genome-scale metabolic model of an organism or community that the file does not name. It holds 5 reactions and 5 genes.

1. Raffinose fructohydrolase (rxn01737_c0), EC 3.2.1.26, 3.2.1.48
   H2O + Melitose => D-Fructose + Melibiose  (cytosol)
   Genes: CP102280_1_2254 or CP102280_1_2481 or CP102280_1_298 or CP102280_1_589 or CP102280_1_99

2. Stachyose fructohydrolase (rxn02597_c0), EC 3.2.1.26, 3.2.1.48
   H2O + Stachyose => D-Fructose + Manninotriose  (cytosol)
   Genes: CP102280_1_2254 or CP102280_1_2481 or CP102280_1_298 or CP102280_1_589 or CP102280_1_99

3. Sucrose 6-phosphate fructohydrolase (rxn02760_c0), EC 3.2.1.26, 3.2.1.48
   H2O + 6-Phosphosucrose => D-glucose-6-phosphate + D-Fructose  (cytosol)
   Genes: CP102280_1_2254 or CP102280_1_2481 or CP102280_1_298 or CP102280_1_589 or CP102280_1_99

4. sucrose alpha-glucohydrolase (rxn15069_c0), EC 3.2.1.26, 3.2.1.48
   H2O + Sucrose => ALPHA-D-GLUCOSE + FRUCTOSE  (cytosol)
   Genes: CP102280_1_2254 or CP102280_1_2481 or CP102280_1_298 or CP102280_1_589 or CP102280_1_99

5. R06102 (rxn15584_c0), EC 3.2.1.26, 3.2.1.48
   H2O + 6-Phosphosucrose => 6-O-phosphonato-alpha-D-glucopyranose + FRUCTOSE  (cytosol)
   Genes: CP102280_1_2254 or CP102280_1_2481 or CP102280_1_298 or CP102280_1_589 or CP102280_1_99